Pathway: Biosynthesis of cofactors - Aeromonas sp. CU5 (part 2 of 2)
KEGG pathway aem01240
Organism: Aeromonas sp. CU5 (Prokaryotes > Bacteria > other Gammaproteobacteria > Aeromonas)
Projected from a reference pathway through KEGG orthologs, so not all of it need apply to this organism.

De novo pyrimidine biosynthesis, glutamine (+ PRPP) => UMP (module M00051, complete in this genome)
(2) Carbamoyl phosphate => N-Carbamoyl-L-aspartate. Carbamoyl phosphate + L-Aspartate <=> Orthophosphate + N-Carbamoyl-L-aspartate (R01397, EC 2.1.3.2). Catalysed by aspartate carbamoyltransferase catalytic subunit: CK911_18215; aspartate carbamoyltransferase regulatory subunit: CK911_18210.
(3) N-Carbamoyl-L-aspartate => (S)-Dihydroorotate. (S)-Dihydroorotate + H2O <=> N-Carbamoyl-L-aspartate (R01993, EC 3.5.2.3). Catalysed by dihydroorotase: CK911_04330.
(4) (S)-Dihydroorotate => Orotate. (S)-Dihydroorotate + Quinone <=> Orotate + Hydroquinone (R01868, EC 1.3.5.2). Catalysed by dihydroorotate dehydrogenase: CK911_06835.
(5) Orotate + 5-Phospho-alpha-D-ribose 1-diphosphate => Orotidine 5'-phosphate. Orotidine 5'-phosphate + Diphosphate <=> Orotate + 5-Phospho-alpha-D-ribose 1-diphosphate (R01870, EC 2.4.2.10). Catalysed by orotate phosphoribosyltransferase: CK911_16395.
(6) Orotidine 5'-phosphate => UMP. Orotidine 5'-phosphate <=> UMP + CO2 (R00965, EC 4.1.1.23). Catalysed by orotidine-5'-phosphate decarboxylase: CK911_08645.

Pyrimidine ribonucleotide biosynthesis, UMP => UDP/UTP,CDP/CTP (module M00052, complete in this genome)
(1) UMP <=> UDP. ATP + UMP <=> ADP + UDP (R00158, EC 2.7.4.22). Catalysed by uridylate kinase: CK911_01740.
(2) UDP <=> UTP. ATP + UDP <=> ADP + UTP (R00156, EC 2.7.4.6). Catalysed by nucleoside-diphosphate kinase: CK911_08990.
(3) UTP => CTP. ATP + UTP + Ammonia <=> ADP + Orthophosphate + CTP (R00571, EC 6.3.4.2). Catalysed by CTP synthase: pyrG (CK911_13130). Alternatively: ATP + UTP + L-Glutamine + H2O <=> ADP + Orthophosphate + CTP + L-Glutamate (R00573, EC 6.3.4.2). Catalysed by CTP synthase: pyrG.
(4) CTP <=> CDP. ATP + CDP <=> ADP + CTP (R00570, EC 2.7.4.6). Catalysed by nucleoside-diphosphate kinase: CK911_08990.

NAD biosynthesis, aspartate => quinolinate => NAD (module M00115, complete in this genome)
(1) L-Aspartate => Iminoaspartate. L-Aspartate + Oxygen <=> Iminoaspartate + Hydrogen peroxide (R00481, EC 1.4.3.16). Catalysed by L-aspartate oxidase: CK911_00665.
(2) Iminoaspartate => Quinolinate. Quinolinate + 2 H2O + Orthophosphate <=> Iminoaspartate + Glycerone phosphate (R04292, EC 2.5.1.72). Catalysed by quinolinate synthase: CK911_13415.
(3) Quinolinate => Nicotinate D-ribonucleotide. Nicotinate D-ribonucleotide + Diphosphate + CO2 <=> Quinolinate + 5-Phospho-alpha-D-ribose 1-diphosphate (R03348, EC 2.4.2.19). Catalysed by nicotinate-nucleotide pyrophosphorylase (carboxylating): CK911_14785.
(4) Nicotinate D-ribonucleotide => Deamino-NAD+. ATP + Nicotinate D-ribonucleotide <=> Diphosphate + Deamino-NAD+ (R03005, EC 2.7.7.18). Catalysed by nicotinate-nucleotide adenylyltransferase: CK911_12550.
(5) Deamino-NAD+ => NAD+. ATP + Deamino-NAD+ + L-Glutamine + H2O <=> AMP + Diphosphate + NAD+ + L-Glutamate (R00257, EC 6.3.5.1). Catalysed by NAD+ synthase (glutamine-hydrolysing): CK911_20010.

Coenzyme A biosynthesis, pantothenate => CoA (module M00120, complete in this genome)
(1) Pantothenate => D-4'-Phosphopantothenate. ATP + Pantothenate <=> ADP + D-4'-Phosphopantothenate (R03018, EC 2.7.1.33). Catalysed by type I pantothenate kinase: CK911_15855.
(2) D-4'-Phosphopantothenate => (R)-4'-Phosphopantothenoyl-L-cysteine. CTP + D-4'-Phosphopantothenate + L-Cysteine <=> CMP + Diphosphate + (R)-4'-Phosphopantothenoyl-L-cysteine (R04231, EC 6.3.2.5). Catalysed by phosphopantothenoylcysteine decarboxylase / phosphopantothenate---cysteine ligase: coaBC (CK911_16675).
(3) (R)-4'-Phosphopantothenoyl-L-cysteine => Pantetheine 4'-phosphate. (R)-4'-Phosphopantothenoyl-L-cysteine <=> Pantetheine 4'-phosphate + CO2 (R03269, EC 4.1.1.36). Catalysed by phosphopantothenoylcysteine decarboxylase / phosphopantothenate---cysteine ligase: coaBC.
(4) Pantetheine 4'-phosphate => Dephospho-CoA. ATP + Pantetheine 4'-phosphate <=> Diphosphate + Dephospho-CoA (R03035, EC 2.7.7.3). Catalysed by pantetheine-phosphate adenylyltransferase: CK911_16640.
(5) Dephospho-CoA => CoA. ATP + Dephospho-CoA <=> ADP + CoA (R00130, EC 2.7.1.24). Catalysed by dephospho-CoA kinase: CK911_14815.

Biotin biosynthesis, pimeloyl-ACP/CoA => biotin (module M00123, complete in this genome)
(1) Pimeloyl-[acyl-carrier protein] => 8-Amino-7-oxononanoate. Pimeloyl-[acyl-carrier protein] + L-Alanine <=> 8-Amino-7-oxononanoate + Acyl-carrier protein + CO2 (R10124, EC 2.3.1.47). Catalysed by 8-amino-7-oxononanoate synthase: bioF (CK911_10085).
(2) New starting compound: Pimeloyl-CoA => 8-Amino-7-oxononanoate. Pimeloyl-CoA + L-Alanine <=> 8-Amino-7-oxononanoate + CoA + CO2 (R03210, EC 2.3.1.47). Catalysed by 8-amino-7-oxononanoate synthase: bioF.
(3) 8-Amino-7-oxononanoate => 7,8-Diaminononanoate. S-Adenosyl-L-methionine + 8-Amino-7-oxononanoate <=> S-Adenosyl-4-methylthio-2-oxobutanoate + 7,8-Diaminononanoate (R03231, EC 2.6.1.62). Catalysed by adenosylmethionine---8-amino-7-oxononanoate aminotransferase: CK911_10095.
(4) 7,8-Diaminononanoate => Dethiobiotin. ATP + 7,8-Diaminononanoate + CO2 <=> ADP + Orthophosphate + Dethiobiotin (R03182, EC 6.3.3.3). Catalysed by dethiobiotin synthetase: bioD (CK911_10075).
(5) Dethiobiotin => Biotin. Dethiobiotin + Sulfur donor + 2 S-Adenosyl-L-methionine + 2 e- + 2 H+ <=> Biotin + 2 L-Methionine + 2 5'-Deoxyadenosine (R01078, EC 2.8.1.6). Catalysed by biotin synthase: bioB (CK911_10090).

Molybdenum cofactor biosynthesis, GTP => molybdenum cofactor (module M00880, complete in this genome)
(1) GTP => (8S)-3',8-Cyclo-7,8-dihydroguanosine 5'-triphosphate. GTP + S-Adenosyl-L-methionine + Reduced acceptor <=> (8S)-3',8-Cyclo-7,8-dihydroguanosine 5'-triphosphate + 5'-Deoxyadenosine + L-Methionine + Acceptor (R09394, EC 4.1.99.22). Catalysed by GTP 3',8-cyclase: CK911_02760.
(2) (8S)-3',8-Cyclo-7,8-dihydroguanosine 5'-triphosphate => Precursor Z. (8S)-3',8-Cyclo-7,8-dihydroguanosine 5'-triphosphate + H2O <=> Precursor Z + Diphosphate (R11372, EC 4.6.1.17). Catalysed by cyclic pyranopterin monophosphate synthase: moaC (CK911_02805).
(3) Precursor Z => Molybdopterin. Precursor Z + 2 Thiocarboxy-[sulfur-carrier protein] <=> Molybdopterin + 2 Sulfur-carrier protein (R09395, EC 2.8.1.12). Catalysed by molybdopterin synthase catalytic subunit: CK911_02815.
(4) Molybdopterin => Adenylated molybdopterin. ATP + Molybdopterin <=> Diphosphate + Adenylated molybdopterin (R09726, EC 2.7.7.75). Catalysed by molybdopterin adenylyltransferase: moaB (CK911_02800); molybdopterin adenylyltransferase: CK911_12710.
(5) Adenylated molybdopterin => Molybdoenzyme molybdenum cofactor. Adenylated molybdopterin + Molybdate <=> Molybdoenzyme molybdenum cofactor + AMP + H2O (R09735, EC 2.10.1.1). Catalysed by molybdopterin molybdotransferase: CK911_02870, CK911_10980.

Adenine ribonucleotide biosynthesis, IMP => ADP,ATP (module M00049, complete in this genome)
(1) IMP => N6-(1,2-Dicarboxyethyl)-AMP. GTP + IMP + L-Aspartate <=> GDP + Orthophosphate + N6-(1,2-Dicarboxyethyl)-AMP (R01135, EC 6.3.4.4). Catalysed by adenylosuccinate synthase: CK911_01975.
(2) N6-(1,2-Dicarboxyethyl)-AMP => AMP. N6-(1,2-Dicarboxyethyl)-AMP <=> Fumarate + AMP (R01083, EC 4.3.2.2). Catalysed by adenylosuccinate lyase: CK911_11040.
(3) AMP => ADP. ATP + AMP <=> 2 ADP (R00127, EC 2.7.4.3). Catalysed by adenylate kinase: CK911_05625.
(4) ADP => ATP. ATP + NDP <=> ADP + Nucleoside triphosphate (R00331, EC 2.7.4.6). Catalysed by nucleoside-diphosphate kinase: CK911_08990.

C1-unit interconversion, prokaryotes (module M00140, complete in this genome)
(1) Tetrahydrofolate => 5,10-Methylenetetrahydrofolate. 5,10-Methylenetetrahydrofolate + Glycine + H2O <=> Tetrahydrofolate + L-Serine (R00945, EC 2.1.2.1). Catalysed by glycine hydroxymethyltransferase: glyA (CK911_00120).
(2) 5,10-Methylenetetrahydrofolate <=> 5,10-Methenyltetrahydrofolate. 5,10-Methylenetetrahydrofolate + NADP+ <=> 5,10-Methenyltetrahydrofolate + NADPH (R01220, EC 1.5.1.5). Catalysed by methylenetetrahydrofolate dehydrogenase (NADP+) / methenyltetrahydrofolate cyclohydrolase: CK911_05530.
(3) 5,10-Methenyltetrahydrofolate <=> 10-Formyltetrahydrofolate. 5,10-Methenyltetrahydrofolate + H2O <=> 10-Formyltetrahydrofolate + H+ (R01655, EC 3.5.4.9). Catalysed by methylenetetrahydrofolate dehydrogenase (NADP+) / methenyltetrahydrofolate cyclohydrolase: CK911_05530.
(4) 10-Formyltetrahydrofolate => Tetrahydrofolate. Tetrahydrofolate + Formate + ATP <=> ADP + Orthophosphate + 10-Formyltetrahydrofolate (R00943, EC 6.3.4.3). Catalysed by formate--tetrahydrofolate ligase: CK911_02890.

Lipoic acid biosynthesis, plants and bacteria, octanoyl-ACP => dihydrolipoyl-E2/H (module M00881, complete in this genome)
(1) Octanoyl-[acp] => [Lipoyl-carrier protein E2]-N6-octanoyl-L-lysine. Octanoyl-[acp] + Lipoyl-carrier protein E2 <=> [Lipoyl-carrier protein E2]-N6-octanoyl-L-lysine + Acyl-carrier protein (R12427, EC 2.3.1.181). Catalysed by lipoyl(octanoyl) transferase: CK911_12595.
(2) [Lipoyl-carrier protein E2]-N6-octanoyl-L-lysine => Enzyme N6-(dihydrolipoyl)lysine. [Lipoyl-carrier protein E2]-N6-octanoyl-L-lysine + [Fe-S] cluster scaffold protein carrying a [4Fe-4S]2+ cluster + 2 S-Adenosyl-L-methionine + 2 Reduced [2Fe-2S] ferredoxin + 8 H+ <=> Enzyme N6-(dihydrolipoyl)lysine + [Fe-S] cluster scaffold protein + 2 Hydrogen sulfide + 4 Fe2+ + 2 L-Methionine + 2 5'-Deoxyadenosine + 2 Oxidized [2Fe-2S] ferredoxin (R12423, EC 2.8.1.8). Catalysed by lipoyl synthase: lipA (CK911_12600).
(3) From the substrate of step 1: Octanoyl-[acp] => [Glycine cleavage system H]-N6-octanoyl-L-lysine. Octanoyl-[acp] + Glycine cleavage system H <=> [Glycine cleavage system H]-N6-octanoyl-L-lysine + Acyl-carrier protein (R12428, EC 2.3.1.181). Catalysed by lipoyl(octanoyl) transferase: CK911_12595.
(4) [Glycine cleavage system H]-N6-octanoyl-L-lysine => Dihydrolipoylprotein. [Glycine cleavage system H]-N6-octanoyl-L-lysine + [Fe-S] cluster scaffold protein carrying a [4Fe-4S]2+ cluster + 2 S-Adenosyl-L-methionine + 2 Reduced [2Fe-2S] ferredoxin + 8 H+ <=> Dihydrolipoylprotein + [Fe-S] cluster scaffold protein + 2 Hydrogen sulfide + 4 Fe2+ + 2 L-Methionine + 2 5'-Deoxyadenosine + 2 Oxidized [2Fe-2S] ferredoxin (R12424, EC 2.8.1.8). Catalysed by lipoyl synthase: lipA.

Glutathione biosynthesis, glutamate => glutathione (module M00118, complete in this genome)
(1) L-Glutamate => gamma-L-Glutamyl-L-cysteine. ATP + L-Glutamate + L-Cysteine <=> ADP + Orthophosphate + gamma-L-Glutamyl-L-cysteine (R00894, EC 6.3.2.2). Catalysed by glutamate---cysteine ligase: CK911_20190.
(2) gamma-L-Glutamyl-L-cysteine => Glutathione. ATP + gamma-L-Glutamyl-L-cysteine + Glycine <=> ADP + Orthophosphate + Glutathione (R00497, EC 6.3.2.3). Catalysed by glutathione synthase: CK911_11865.

Pimeloyl-ACP biosynthesis, BioC-BioH pathway, malonyl-ACP => pimeloyl-ACP (module M00572, partly present)
(1) Malonyl-[acyl-carrier protein] => Malonyl-[acp] methyl ester. S-Adenosyl-L-methionine + Malonyl-[acyl-carrier protein] <=> S-Adenosyl-L-homocysteine + Malonyl-[acp] methyl ester (R09543, EC 2.1.1.197). Catalysed by malonyl-CoA O-methyltransferase: bioC (CK911_10080).
(2) Malonyl-[acp] methyl ester => 3-Ketoglutaryl-[acp] methyl ester. Malonyl-[acp] methyl ester + Malonyl-[acyl-carrier protein] <=> 3-Ketoglutaryl-[acp] methyl ester + CO2 + Acyl-carrier protein (R10115, EC 2.3.1.179, 2.3.1.41). Catalysed by 3-oxoacyl-[acyl-carrier-protein] synthase I: CK911_06155; 3-oxoacyl-[acyl-carrier-protein] synthase II: CK911_06605.
(3) 3-Ketoglutaryl-[acp] methyl ester => 3-Hydroxyglutaryl-[acp] methyl ester. 3-Ketoglutaryl-[acp] methyl ester + NADPH + H+ <=> 3-Hydroxyglutaryl-[acp] methyl ester + NADP+ (R10116, EC 1.1.1.100). Catalysed by 3-oxoacyl-[acyl-carrier protein] reductase: fabG (CK911_06595), fabG (CK911_07970).
(4) 3-Hydroxyglutaryl-[acp] methyl ester => Enoylglutaryl-[acp] methyl ester. 3-Hydroxyglutaryl-[acp] methyl ester <=> Enoylglutaryl-[acp] methyl ester + H2O (R10117, EC 4.2.1.59). Catalysed by 3-hydroxyacyl-[acyl-carrier-protein] dehydratase: fabZ (CK911_01785).
(5) Enoylglutaryl-[acp] methyl ester => Glutaryl-[acp] methyl ester. Reaction R10118. No gene is listed for this step.
(6) Glutaryl-[acp] methyl ester => 3-Ketopimeloyl-[acp] methyl ester. Glutaryl-[acp] methyl ester + Malonyl-[acyl-carrier protein] <=> 3-Ketopimeloyl-[acp] methyl ester + CO2 + Acyl-carrier protein (R10119, EC 2.3.1.179, 2.3.1.41). Catalysed by 3-oxoacyl-[acyl-carrier-protein] synthase I: CK911_06155; 3-oxoacyl-[acyl-carrier-protein] synthase II: CK911_06605.
(7) 3-Ketopimeloyl-[acp] methyl ester => 3-Hydroxypimeloyl-[acp] methyl ester. 3-Ketopimeloyl-[acp] methyl ester + NADPH + H+ <=> 3-Hydroxypimeloyl-[acp] methyl ester + NADP+ (R10120, EC 1.1.1.100). Catalysed by 3-oxoacyl-[acyl-carrier protein] reductase: fabG.
(8) 3-Hydroxypimeloyl-[acp] methyl ester => Enoylpimeloyl-[acp] methyl ester. 3-Hydroxypimeloyl-[acp] methyl ester <=> Enoylpimeloyl-[acp] methyl ester + H2O (R10121, EC 4.2.1.59). Catalysed by 3-hydroxyacyl-[acyl-carrier-protein] dehydratase: fabZ.
(9) Enoylpimeloyl-[acp] methyl ester => Pimeloyl-[acyl-carrier protein] methyl ester. Reaction R10122. No gene is listed for this step.
(10) Pimeloyl-[acyl-carrier protein] methyl ester => Pimeloyl-[acyl-carrier protein]. Pimeloyl-[acyl-carrier protein] methyl ester + H2O <=> Pimeloyl-[acyl-carrier protein] + Methanol (R09725, EC 3.1.1.85). Catalysed by pimeloyl-[acyl-carrier protein] methyl ester esterase: bioH (CK911_18290).

Pantothenate biosynthesis, valine/L-aspartate => pantothenate (module M00119, partly present)
(1) L-Valine <=> 3-Methyl-2-oxobutanoic acid. L-Valine + 2-Oxoglutarate <=> 3-Methyl-2-oxobutanoic acid + L-Glutamate (R01214, EC 2.6.1.42). Catalysed by branched-chain amino acid aminotransferase: CK911_16310.
(2) 3-Methyl-2-oxobutanoic acid => 2-Dehydropantoate. 5,10-Methylenetetrahydrofolate + 3-Methyl-2-oxobutanoic acid + H2O <=> Tetrahydrofolate + 2-Dehydropantoate (R01226, EC 2.1.2.11). Catalysed by 3-methyl-2-oxobutanoate hydroxymethyltransferase: panB (CK911_13245).
(3) 2-Dehydropantoate => (R)-Pantoate. (R)-Pantoate + NADP+ <=> 2-Dehydropantoate + NADPH + H+ (R02472, EC 1.1.1.169). Catalysed by 2-dehydropantoate 2-reductase: CK911_01570.
(4) New starting compound: L-Aspartate => beta-Alanine. Reaction R00489. No gene is listed for this step.
(5) (R)-Pantoate + beta-Alanine => Pantothenate. ATP + (R)-Pantoate + beta-Alanine <=> AMP + Diphosphate + Pantothenate (R02473, EC 6.3.2.1). Catalysed by pantoate--beta-alanine ligase: CK911_13240.

Further reactions
Cob(II)yrinate a,c diamide => Adenosyl cobyrinate a,c diamide. 2 ATP + 2 Cob(II)yrinate a,c diamide + [Reduced NADPH---hemoprotein reductase] <=> 2 Triphosphate + 2 Adenosyl cobyrinate a,c diamide + [Oxidized NADPH---hemoprotein reductase] (R12184, EC 2.5.1.17). Catalysed by cob(I)alamin adenosyltransferase: CK911_08615, CK911_17925.
Adenosyl cobyrinate hexaamide => Adenosyl cobinamide. ATP + Adenosyl cobyrinate hexaamide + (R)-1-Aminopropan-2-ol <=> ADP + Orthophosphate + Adenosyl cobinamide (R07302, EC 6.3.1.10). Catalysed by adenosylcobinamide-phosphate synthase: CK911_04530.
Adenosyl cobyrinate hexaamide => Adenosyl cobinamide phosphate. Adenosyl cobyrinate hexaamide + D-1-Aminopropan-2-ol O-phosphate + ATP <=> Adenosyl cobinamide phosphate + ADP + Orthophosphate (R06529, EC 6.3.1.10). Catalysed by adenosylcobinamide-phosphate synthase: CK911_04530.
Coproporphyrin III => Fe-coproporphyrin III. Fe-coproporphyrin III + 2 H+ <=> Coproporphyrin III + Fe2+ (R11329, EC 4.99.1.9). Catalysed by protoporphyrin/coproporphyrin ferrochelatase: CK911_05630.
D-Fructose 6-phosphate => D-Mannose 6-phosphate. D-Mannose 6-phosphate <=> D-Fructose 6-phosphate (R00772, EC 5.3.1.8). Catalysed by mannose-6-phosphate isomerase: manA (CK911_03910).
D-Glucose 1-phosphate => UDP-glucose. UTP + D-Glucose 1-phosphate <=> Diphosphate + UDP-glucose (R00289, EC 2.7.7.9). Catalysed by UTP--glucose-1-phosphate uridylyltransferase: galU (CK911_20590).
UDP-glucose => UDP-glucuronate. UDP-glucose + H2O + 2 NAD+ <=> UDP-glucuronate + 2 NADH + 2 H+ (R00286, EC 1.1.1.22). Catalysed by UDPglucose 6-dehydrogenase: CK911_00505.
Thiamin monophosphate => Thiamine. Thiamin monophosphate + H2O <=> Thiamine + Orthophosphate (R02135, EC 3.1.3.1). Catalysed by alkaline phosphatase: CK911_04225, CK911_04230.
8-Amino-7-(carboxyamino)nonanoate => Dethiobiotin. 8-Amino-7-(carboxyamino)nonanoate + ATP <=> Dethiobiotin + ADP + Orthophosphate (R12934, EC 6.3.3.3). Catalysed by dethiobiotin synthetase: bioD.
Chorismate => 4-Amino-4-deoxychorismate. Chorismate + L-Glutamine <=> 4-Amino-4-deoxychorismate + L-Glutamate (R01716, EC 2.6.1.85). Catalysed by para-aminobenzoate synthetase component II: CK911_12005; para-aminobenzoate synthetase component I: pabB (CK911_05995).
4-Amino-4-deoxychorismate => 4-Aminobenzoate. 4-Amino-4-deoxychorismate <=> 4-Aminobenzoate + Pyruvate (R05553, EC 4.1.3.38). Catalysed by 4-amino-4-deoxychorismate lyase: pabC (CK911_06610).
GTP => 7,8-Dihydroneopterin 3'-triphosphate. GTP + H2O <=> 7,8-Dihydroneopterin 3'-triphosphate + Formate (R00424, EC 3.5.4.16). Catalysed by GTP cyclohydrolase IA: CK911_02875.
4-Methyl-5-(2-phosphooxyethyl)thiazole + 4-Amino-5-hydroxymethyl-2-methylpyrimidine diphosphate => Thiamin monophosphate. 4-Amino-5-hydroxymethyl-2-methylpyrimidine diphosphate + 4-Methyl-5-(2-phosphooxyethyl)thiazole <=> Diphosphate + Thiamin monophosphate (R03223, EC 2.5.1.3). Catalysed by hydroxymethylpyrimidine kinase / phosphomethylpyrimidine kinase / thiamine-phosphate diphosphorylase: CK911_19045.
NAD+ => NADP+. ATP + NAD+ <=> ADP + NADP+ (R00104, EC 2.7.1.23). Catalysed by NAD+ kinase: CK911_10345.
Dihydrofolate <=> Folate. Dihydrofolate + NAD+ <=> Folate + NADH + H+ (R02235, EC 1.5.1.3). Catalysed by dihydrofolate reductase: CK911_12690.
Folate => Tetrahydrofolate. Tetrahydrofolate + 2 NAD+ <=> Folate + 2 NADH + 2 H+ (R00937, EC 1.5.1.3). Catalysed by dihydrofolate reductase: CK911_12690.
Tetrahydrofolate <=> THF-L-glutamate. ATP + Tetrahydrofolate + L-Glutamate <=> ADP + Orthophosphate + THF-L-glutamate (R00942, EC 6.3.2.17). Catalysed by dihydrofolate synthase / folylpolyglutamate synthase: CK911_05040.
Folate => Tetrahydrofolate. Tetrahydrofolate + 2 NADP+ <=> Folate + 2 NADPH + 2 H+ (R00940, EC 1.5.1.3). Catalysed by dihydrofolate reductase: CK911_12690.
Dihydrofolate <=> Folate. Dihydrofolate + NADP+ <=> Folate + NADPH + H+ (R02236, EC 1.5.1.3). Catalysed by dihydrofolate reductase: CK911_12690.
UDP-glucuronate <=> UDP-D-galacturonate (R01385, EC 5.1.3.6). Catalysed by UDP-glucuronate 4-epimerase: CK911_00500.
4-Amino-5-hydroxymethyl-2-methylpyrimidine => 4-Amino-2-methyl-5-(phosphooxymethyl)pyrimidine. ATP + 4-Amino-5-hydroxymethyl-2-methylpyrimidine <=> ADP + 4-Amino-2-methyl-5-(phosphooxymethyl)pyrimidine (R03471, EC 2.7.1.49). Catalysed by hydroxymethylpyrimidine kinase / phosphomethylpyrimidine kinase / thiamine-phosphate diphosphorylase: CK911_19045.
Enzyme N6-(dihydrolipoyl)lysine <=> Enzyme N6-(lipoyl)lysine. Enzyme N6-(dihydrolipoyl)lysine + NAD+ <=> Enzyme N6-(lipoyl)lysine + NADH + H+ (R07618, EC 1.8.1.4). Catalysed by dihydrolipoyl dehydrogenase: lpdA (CK911_14755).
Pyridoxal <=> Pyridoxal phosphate. ATP + Pyridoxal <=> ADP + Pyridoxal phosphate (R00174, EC 2.7.1.35). Catalysed by pyridoxine kinase: CK911_05745, CK911_11750.
L-Methionine => S-Adenosyl-L-methionine. Orthophosphate + Diphosphate + S-Adenosyl-L-methionine <=> ATP + L-Methionine + H2O (R00177, EC 2.5.1.6). Catalysed by S-adenosylmethionine synthetase: CK911_11845.
Nicotinamide => Nicotinate. Nicotinamide + H2O <=> Nicotinate + Ammonia (R01268, EC 3.5.1.19). Catalysed by nicotinamidase/pyrazinamidase: CK911_16350.
Nicotinate => Nicotinate D-ribonucleotide. Nicotinate D-ribonucleotide + Diphosphate + ADP + Orthophosphate <=> Nicotinate + 5-Phospho-alpha-D-ribose 1-diphosphate + ATP + H2O + H+ (R01724, EC 6.3.4.21). Catalysed by nicotinate phosphoribosyltransferase: pncB (CK911_16355).
Cob(I)alamin => Cobamide coenzyme. ATP + Cob(I)alamin <=> Triphosphate + Cobamide coenzyme (R01492, EC 2.5.1.17). Catalysed by cob(I)alamin adenosyltransferase: CK911_08615, CK911_17925.
Pyridoxine <=> Pyridoxine phosphate. ATP + Pyridoxine <=> ADP + Pyridoxine phosphate (R01909, EC 2.7.1.35). Catalysed by pyridoxine kinase: CK911_05745, CK911_11750.
3-(4-Hydroxyphenyl)pyruvate => Homogentisate. 3-(4-Hydroxyphenyl)pyruvate + Oxygen <=> Homogentisate + CO2 (R02521, EC 1.13.11.27). Catalysed by 4-hydroxyphenylpyruvate dioxygenase: hppD (CK911_04895).
L-Cysteine => [Enzyme]-S-sulfanylcysteine. [Enzyme]-cysteine + L-Cysteine <=> [Enzyme]-S-sulfanylcysteine + L-Alanine (R07460, EC 2.8.1.7). Catalysed by cysteine desulfurase: CK911_09030.
Octanoic acid => [Lipoyl-carrier protein E2]-N6-octanoyl-L-lysine. ATP + Octanoic acid + Lipoyl-carrier protein E2 <=> [Lipoyl-carrier protein E2]-N6-octanoyl-L-lysine + AMP + Diphosphate (R12429, EC 6.3.1.20). Catalysed by lipoate---protein ligase: lplA (CK911_10240).
7,8-Dihydrobiopterin => Tetrahydrobiopterin. Tetrahydrobiopterin + NADP+ <=> 7,8-Dihydrobiopterin + NADPH + H+ (R11765, EC 1.5.1.3). Catalysed by dihydrofolate reductase: CK911_12690.
THF-polyglutamate <=> THF-polyglutamate. ATP + THF-polyglutamate(n) + L-Glutamate <=> ADP + Orthophosphate + THF-polyglutamate(n+1) (R04241, EC 6.3.2.17). Catalysed by dihydrofolate synthase / folylpolyglutamate synthase: CK911_05040.

Other genes on the map
CK911_09050: SCP2 domain-containing protein [K24843]

Modules complete in this genome
Riboflavin biosynthesis, plants and bacteria, GTP => riboflavin/FMN/FAD (M00125)
Tetrahydrofolate biosynthesis, GTP => THF (M00126)
Thiamine biosynthesis, prokaryotes, AIR (+ DXP/tyrosine) => TMP/TPP (M00127)
Adenine ribonucleotide biosynthesis, IMP => ADP,ATP (M00049)
De novo pyrimidine biosynthesis, glutamine (+ PRPP) => UMP (M00051)
Pyrimidine ribonucleotide biosynthesis, UMP => UDP/UTP,CDP/CTP (M00052)
C1-unit interconversion, prokaryotes (M00140)
NAD biosynthesis, aspartate => quinolinate => NAD (M00115)
Menaquinone biosynthesis, chorismate (+ polyprenyl-PP) => menaquinol (M00116)
Ubiquinone biosynthesis, prokaryotes, chorismate (+ polyprenyl-PP) => ubiquinol (M00117)
Glutathione biosynthesis, glutamate => glutathione (M00118)
Coenzyme A biosynthesis, pantothenate => CoA (M00120)
Heme biosynthesis, plants and bacteria, glutamate => heme (M00121)
Biotin biosynthesis, pimeloyl-ACP/CoA => biotin (M00123)
Pyridoxal phosphate biosynthesis, erythrose-4P => pyridoxal-P (M00124)
Siroheme biosynthesis, glutamyl-tRNA => siroheme (M00846)
Lipoic acid biosynthesis, plants and bacteria, octanoyl-ACP => dihydrolipoyl-E2/H (M00881)
Molybdenum cofactor biosynthesis, GTP => molybdenum cofactor (M00880)
Ubiquinone biosynthesis, O2-independent, prokaryotes, chorismate (+ polyprenyl-PP) => ubiquinol (M00989)
